# Fatty acid metabolism - Luteolibacter ambystomatis
KEGG pathway lamb01212
Organism: Luteolibacter ambystomatis (Prokaryotes > Bacteria > Verrucomicrobiota > Luteolibacter)
Genes are placed on KEGG's reference pathway by orthology. The organism may not use every step.
Class: Pathway map

## Fatty acid biosynthesis, elongation (module M00083, complete in this genome)
Step 1: Acetyl-[acyl-carrier protein] + Malonyl-[acyl-carrier protein] => Acetoacetyl-[acp]. Acetyl-[acyl-carrier protein] + Malonyl-[acyl-carrier protein] <=> Acetoacetyl-[acp] + CO2 + Acyl-carrier protein (R04355, EC 2.3.1.179). Catalysed by 3-oxoacyl-[acyl-carrier-protein] synthase II: fabF (KBB96_03015).
Step 2: Acetoacetyl-[acp] => (3R)-3-Hydroxybutanoyl-[acyl-carrier protein]. (3R)-3-Hydroxybutanoyl-[acyl-carrier protein] + NADP+ <=> Acetoacetyl-[acp] + NADPH + H+ (R04533, EC 1.1.1.100). Catalysed by 3-oxoacyl-[acyl-carrier protein] reductase: KBB96_08645, KBB96_08715, fabG (KBB96_11870), KBB96_16595.
Step 3: (3R)-3-Hydroxybutanoyl-[acyl-carrier protein] => But-2-enoyl-[acyl-carrier protein]. (3R)-3-Hydroxybutanoyl-[acyl-carrier protein] <=> But-2-enoyl-[acyl-carrier protein] + H2O (R04428, EC 4.2.1.59). Catalysed by UDP-3-O-[3-hydroxymyristoyl] N-acetylglucosamine deacetylase / 3-hydroxyacyl-[acyl-carrier-protein] dehydratase: KBB96_15080.
Step 4: But-2-enoyl-[acyl-carrier protein] => Butyryl-[acp]. Butyryl-[acp] + NAD+ <=> But-2-enoyl-[acyl-carrier protein] + NADH + H+ (R04429, EC 1.3.1.9). Catalysed by enoyl-[acyl-carrier protein] reductase / trans-2-enoyl-CoA reductase (NAD+): KBB96_03870.
Step 5: Butyryl-[acp] + Malonyl-[acyl-carrier protein] => 3-Oxohexanoyl-[acp]. Butyryl-[acp] + Malonyl-[acyl-carrier protein] <=> 3-Oxohexanoyl-[acp] + CO2 + Acyl-carrier protein (R04952, EC 2.3.1.179). Catalysed by 3-oxoacyl-[acyl-carrier-protein] synthase II: fabF.
Step 6: 3-Oxohexanoyl-[acp] => (3R)-3-Hydroxyhexanoyl-[acyl-carrier protein]. (3R)-3-Hydroxyhexanoyl-[acyl-carrier protein] + NADP+ <=> 3-Oxohexanoyl-[acp] + NADPH + H+ (R04953, EC 1.1.1.100). Catalysed by 3-oxoacyl-[acyl-carrier protein] reductase: KBB96_08645, KBB96_08715, fabG, KBB96_16595.
Step 7: (3R)-3-Hydroxyhexanoyl-[acyl-carrier protein] => trans-Hex-2-enoyl-[acp]. (3R)-3-Hydroxyhexanoyl-[acyl-carrier protein] <=> trans-Hex-2-enoyl-[acp] + H2O (R04954, EC 4.2.1.59). Catalysed by UDP-3-O-[3-hydroxymyristoyl] N-acetylglucosamine deacetylase / 3-hydroxyacyl-[acyl-carrier-protein] dehydratase: KBB96_15080.
Step 8: trans-Hex-2-enoyl-[acp] => Hexanoyl-[acp]. Hexanoyl-[acp] + NAD+ <=> trans-Hex-2-enoyl-[acp] + NADH + H+ (R04955, EC 1.3.1.9). Catalysed by enoyl-[acyl-carrier protein] reductase / trans-2-enoyl-CoA reductase (NAD+): KBB96_03870.
Step 9: Hexanoyl-[acp] + Malonyl-[acyl-carrier protein] => 3-Oxooctanoyl-[acp]. Hexanoyl-[acp] + Malonyl-[acyl-carrier protein] <=> 3-Oxooctanoyl-[acp] + CO2 + Acyl-carrier protein (R04957, EC 2.3.1.179). Catalysed by 3-oxoacyl-[acyl-carrier-protein] synthase II: fabF.
Step 10: 3-Oxooctanoyl-[acp] => (3R)-3-Hydroxyoctanoyl-[acyl-carrier protein]. (3R)-3-Hydroxyoctanoyl-[acyl-carrier protein] + NADP+ <=> 3-Oxooctanoyl-[acp] + NADPH + H+ (R04536, EC 1.1.1.100). Catalysed by 3-oxoacyl-[acyl-carrier protein] reductase: KBB96_08645, KBB96_08715, fabG, KBB96_16595.
Step 11: (3R)-3-Hydroxyoctanoyl-[acyl-carrier protein] => trans-Oct-2-enoyl-[acp]. (3R)-3-Hydroxyoctanoyl-[acyl-carrier protein] <=> trans-Oct-2-enoyl-[acp] + H2O (R04537, EC 4.2.1.59). Catalysed by UDP-3-O-[3-hydroxymyristoyl] N-acetylglucosamine deacetylase / 3-hydroxyacyl-[acyl-carrier-protein] dehydratase: KBB96_15080.
Step 12: trans-Oct-2-enoyl-[acp] => Octanoyl-[acp]. Octanoyl-[acp] + NAD+ <=> trans-Oct-2-enoyl-[acp] + NADH + H+ (R04958, EC 1.3.1.9). Catalysed by enoyl-[acyl-carrier protein] reductase / trans-2-enoyl-CoA reductase (NAD+): KBB96_03870.
Step 13: Octanoyl-[acp] + Malonyl-[acyl-carrier protein] => 3-Oxodecanoyl-[acp]. Octanoyl-[acp] + Malonyl-[acyl-carrier protein] <=> 3-Oxodecanoyl-[acp] + CO2 + Acyl-carrier protein (R04960, EC 2.3.1.179). Catalysed by 3-oxoacyl-[acyl-carrier-protein] synthase II: fabF.
Step 14: 3-Oxodecanoyl-[acp] => (3R)-3-Hydroxydecanoyl-[acyl-carrier protein]. (3R)-3-Hydroxydecanoyl-[acyl-carrier protein] + NADP+ <=> 3-Oxodecanoyl-[acp] + NADPH (R04534, EC 1.1.1.100). Catalysed by 3-oxoacyl-[acyl-carrier protein] reductase: KBB96_08645, KBB96_08715, fabG, KBB96_16595.
Step 15: (3R)-3-Hydroxydecanoyl-[acyl-carrier protein] => trans-Dec-2-enoyl-[acp]. (3R)-3-Hydroxydecanoyl-[acyl-carrier protein] <=> trans-Dec-2-enoyl-[acp] + H2O (R04535, EC 4.2.1.59). Catalysed by UDP-3-O-[3-hydroxymyristoyl] N-acetylglucosamine deacetylase / 3-hydroxyacyl-[acyl-carrier-protein] dehydratase: KBB96_15080.
Step 16: trans-Dec-2-enoyl-[acp] => Decanoyl-[acp]. Decanoyl-[acp] + NAD+ <=> trans-Dec-2-enoyl-[acp] + NADH + H+ (R04961, EC 1.3.1.9). Catalysed by enoyl-[acyl-carrier protein] reductase / trans-2-enoyl-CoA reductase (NAD+): KBB96_03870.
Step 17: Decanoyl-[acp] + Malonyl-[acyl-carrier protein] => 3-Oxododecanoyl-[acp]. Decanoyl-[acp] + Malonyl-[acyl-carrier protein] <=> 3-Oxododecanoyl-[acp] + CO2 + Acyl-carrier protein (R04963, EC 2.3.1.179). Catalysed by 3-oxoacyl-[acyl-carrier-protein] synthase II: fabF.
Step 18: 3-Oxododecanoyl-[acp] => (3R)-3-Hydroxydodecanoyl-[acyl-carrier protein]. (3R)-3-Hydroxydodecanoyl-[acyl-carrier protein] + NADP+ <=> 3-Oxododecanoyl-[acp] + NADPH + H+ (R04964, EC 1.1.1.100). Catalysed by 3-oxoacyl-[acyl-carrier protein] reductase: KBB96_08645, KBB96_08715, fabG, KBB96_16595.
Step 19: (3R)-3-Hydroxydodecanoyl-[acyl-carrier protein] => trans-Dodec-2-enoyl-[acp]. (3R)-3-Hydroxydodecanoyl-[acyl-carrier protein] <=> trans-Dodec-2-enoyl-[acp] + H2O (R04965, EC 4.2.1.59). Catalysed by UDP-3-O-[3-hydroxymyristoyl] N-acetylglucosamine deacetylase / 3-hydroxyacyl-[acyl-carrier-protein] dehydratase: KBB96_15080.
Step 20: trans-Dodec-2-enoyl-[acp] => Dodecanoyl-[acyl-carrier protein]. Dodecanoyl-[acyl-carrier protein] + NAD+ <=> trans-Dodec-2-enoyl-[acp] + NADH + H+ (R04724, EC 1.3.1.9). Catalysed by enoyl-[acyl-carrier protein] reductase / trans-2-enoyl-CoA reductase (NAD+): KBB96_03870.
Step 21: Dodecanoyl-[acyl-carrier protein] + Malonyl-[acyl-carrier protein] => 3-Oxotetradecanoyl-[acp]. Dodecanoyl-[acyl-carrier protein] + Malonyl-[acyl-carrier protein] <=> 3-Oxotetradecanoyl-[acp] + CO2 + Acyl-carrier protein (R04726, EC 2.3.1.179). Catalysed by 3-oxoacyl-[acyl-carrier-protein] synthase II: fabF.
Step 22: 3-Oxotetradecanoyl-[acp] => (3R)-3-Hydroxytetradecanoyl-[acyl-carrier protein]. (3R)-3-Hydroxytetradecanoyl-[acyl-carrier protein] + NADP+ <=> 3-Oxotetradecanoyl-[acp] + NADPH + H+ (R04566, EC 1.1.1.100). Catalysed by 3-oxoacyl-[acyl-carrier protein] reductase: KBB96_08645, KBB96_08715, fabG, KBB96_16595.
Step 23: (3R)-3-Hydroxytetradecanoyl-[acyl-carrier protein] => trans-Tetradec-2-enoyl-[acp]. (3R)-3-Hydroxytetradecanoyl-[acyl-carrier protein] <=> trans-Tetradec-2-enoyl-[acp] + H2O (R04568, EC 4.2.1.59). Catalysed by UDP-3-O-[3-hydroxymyristoyl] N-acetylglucosamine deacetylase / 3-hydroxyacyl-[acyl-carrier-protein] dehydratase: KBB96_15080.
Step 24: trans-Tetradec-2-enoyl-[acp] => Tetradecanoyl-[acp]. Tetradecanoyl-[acp] + NAD+ <=> trans-Tetradec-2-enoyl-[acp] + NADH + H+ (R04966, EC 1.3.1.9). Catalysed by enoyl-[acyl-carrier protein] reductase / trans-2-enoyl-CoA reductase (NAD+): KBB96_03870.
Step 25: Tetradecanoyl-[acp] + Malonyl-[acyl-carrier protein] => 3-Oxohexadecanoyl-[acp]. Tetradecanoyl-[acp] + Malonyl-[acyl-carrier protein] <=> 3-Oxohexadecanoyl-[acp] + CO2 + Acyl-carrier protein (R04968, EC 2.3.1.179). Catalysed by 3-oxoacyl-[acyl-carrier-protein] synthase II: fabF.
Step 26: 3-Oxohexadecanoyl-[acp] => (3R)-3-Hydroxypalmitoyl-[acyl-carrier protein]. (3R)-3-Hydroxypalmitoyl-[acyl-carrier protein] + NADP+ <=> 3-Oxohexadecanoyl-[acp] + NADPH + H+ (R04543, EC 1.1.1.100). Catalysed by 3-oxoacyl-[acyl-carrier protein] reductase: KBB96_08645, KBB96_08715, fabG, KBB96_16595.
Step 27: (3R)-3-Hydroxypalmitoyl-[acyl-carrier protein] => trans-Hexadec-2-enoyl-[acp]. (3R)-3-Hydroxypalmitoyl-[acyl-carrier protein] <=> trans-Hexadec-2-enoyl-[acp] + H2O (R04544, EC 4.2.1.59). Catalysed by UDP-3-O-[3-hydroxymyristoyl] N-acetylglucosamine deacetylase / 3-hydroxyacyl-[acyl-carrier-protein] dehydratase: KBB96_15080.
Step 28: trans-Hexadec-2-enoyl-[acp] => Hexadecanoyl-[acp]. Hexadecanoyl-[acp] + NAD+ <=> trans-Hexadec-2-enoyl-[acp] + NADH + H+ (R04969, EC 1.3.1.9). Catalysed by enoyl-[acyl-carrier protein] reductase / trans-2-enoyl-CoA reductase (NAD+): KBB96_03870.

## Fatty acid biosynthesis, initiation (module M00082, complete in this genome)
Step 1: Acetyl-CoA => Malonyl-CoA. ATP + Acetyl-CoA + HCO3- <=> ADP + Orthophosphate + Malonyl-CoA (R00742, EC 6.4.1.2). Catalysed by acetyl-CoA carboxylase, biotin carboxylase subunit: accC (KBB96_18835); acetyl-CoA carboxylase carboxyl transferase subunit alpha: KBB96_20825; acetyl-CoA carboxylase carboxyl transferase subunit beta: KBB96_17890; acetyl-CoA carboxylase biotin carboxyl carrier protein: accB (KBB96_18830).
Step 2: Malonyl-CoA => Malonyl-[acyl-carrier protein]. Malonyl-CoA + Acyl-carrier protein <=> CoA + Malonyl-[acyl-carrier protein] (R01626, EC 2.3.1.39). Catalysed by [acyl-carrier-protein] S-malonyltransferase: fabD (KBB96_08240).
Step 3: From the substrate of step 1: Acetyl-CoA => Acetyl-[acyl-carrier protein]. Reaction R01624. No gene is listed for this step.
Step 4: Acetyl-[acyl-carrier protein] + Malonyl-[acyl-carrier protein] => Acetoacetyl-[acp]. Reaction R04355 (fabF), as in step 1 of module M00083.
* Alternative to steps 3-4: Acetyl-CoA + Malonyl-[acyl-carrier protein] => Acetoacetyl-[acp]. Acetyl-CoA + Malonyl-[acyl-carrier protein] <=> Acetoacetyl-[acp] + CoA + CO2 (R10707, EC 2.3.1.180). Catalysed by 3-oxoacyl-[acyl-carrier-protein] synthase III: KBB96_13550.

## beta-Oxidation (module M00087, partly present)
Step 1: Palmitoyl-CoA => trans-Hexadec-2-enoyl-CoA. Reaction R01279. No gene is listed for this step.
Step 2: trans-Hexadec-2-enoyl-CoA <=> (S)-3-Hydroxyhexadecanoyl-CoA. (S)-3-Hydroxyhexadecanoyl-CoA <=> trans-Hexadec-2-enoyl-CoA + H2O (R04738, EC 4.2.1.17). Catalysed by 3-hydroxyacyl-CoA dehydrogenase / enoyl-CoA hydratase / 3-hydroxybutyryl-CoA epimerase: KBB96_12880.
Step 3: (S)-3-Hydroxyhexadecanoyl-CoA <=> 3-Oxopalmitoyl-CoA. (S)-3-Hydroxyhexadecanoyl-CoA + NAD+ <=> 3-Oxopalmitoyl-CoA + NADH + H+ (R04737, EC 1.1.1.35). Catalysed by 3-hydroxyacyl-CoA dehydrogenase / enoyl-CoA hydratase / 3-hydroxybutyryl-CoA epimerase: KBB96_12880.
Step 4: 3-Oxopalmitoyl-CoA <=> Tetradecanoyl-CoA + Acetyl-CoA. Tetradecanoyl-CoA + Acetyl-CoA <=> CoA + 3-Oxopalmitoyl-CoA (R03991, EC 2.3.1.16). Catalysed by acetyl-CoA acyltransferase: KBB96_12875.
Step 5: Tetradecanoyl-CoA => trans-Tetradec-2-enoyl-CoA. Reaction R03990. No gene is listed for this step.
Step 6: trans-Tetradec-2-enoyl-CoA <=> (S)-3-Hydroxytetradecanoyl-CoA. (S)-3-Hydroxytetradecanoyl-CoA <=> trans-Tetradec-2-enoyl-CoA + H2O (R04740, EC 4.2.1.17). Catalysed by 3-hydroxyacyl-CoA dehydrogenase / enoyl-CoA hydratase / 3-hydroxybutyryl-CoA epimerase: KBB96_12880.
Step 7: (S)-3-Hydroxytetradecanoyl-CoA <=> 3-Oxotetradecanoyl-CoA. (S)-3-Hydroxytetradecanoyl-CoA + NAD+ <=> 3-Oxotetradecanoyl-CoA + NADH (R04739, EC 1.1.1.35). Catalysed by 3-hydroxyacyl-CoA dehydrogenase / enoyl-CoA hydratase / 3-hydroxybutyryl-CoA epimerase: KBB96_12880.
Step 8: 3-Oxotetradecanoyl-CoA <=> Lauroyl-CoA + Acetyl-CoA. Lauroyl-CoA + Acetyl-CoA <=> CoA + 3-Oxotetradecanoyl-CoA (R03858, EC 2.3.1.16). Catalysed by acetyl-CoA acyltransferase: KBB96_12875.
Step 9: Lauroyl-CoA => 2-trans-Dodecenoyl-CoA. Reaction R03857. No gene is listed for this step.
Step 10: 2-trans-Dodecenoyl-CoA <=> (S)-3-Hydroxydodecanoyl-CoA. (S)-3-Hydroxydodecanoyl-CoA <=> 2-trans-Dodecenoyl-CoA + H2O (R04170, EC 4.2.1.17). Catalysed by 3-hydroxyacyl-CoA dehydrogenase / enoyl-CoA hydratase / 3-hydroxybutyryl-CoA epimerase: KBB96_12880.
Step 11: (S)-3-Hydroxydodecanoyl-CoA <=> 3-Oxododecanoyl-CoA. (S)-3-Hydroxydodecanoyl-CoA + NAD+ <=> 3-Oxododecanoyl-CoA + NADH + H+ (R04741, EC 1.1.1.35). Catalysed by 3-hydroxyacyl-CoA dehydrogenase / enoyl-CoA hydratase / 3-hydroxybutyryl-CoA epimerase: KBB96_12880.
Step 12: 3-Oxododecanoyl-CoA <=> Decanoyl-CoA + Acetyl-CoA. Decanoyl-CoA + Acetyl-CoA <=> CoA + 3-Oxododecanoyl-CoA (R04742, EC 2.3.1.16). Catalysed by acetyl-CoA acyltransferase: KBB96_12875.
Step 13: Decanoyl-CoA => trans-Dec-2-enoyl-CoA. Reaction R04754. No gene is listed for this step.
Step 14: trans-Dec-2-enoyl-CoA <=> (S)-Hydroxydecanoyl-CoA. (S)-Hydroxydecanoyl-CoA <=> trans-Dec-2-enoyl-CoA + H2O (R04744, EC 4.2.1.17). Catalysed by 3-hydroxyacyl-CoA dehydrogenase / enoyl-CoA hydratase / 3-hydroxybutyryl-CoA epimerase: KBB96_12880.
Step 15: (S)-Hydroxydecanoyl-CoA <=> 3-Oxodecanoyl-CoA. Reaction R04743. No gene is listed for this step.
Step 16: 3-Oxodecanoyl-CoA <=> Octanoyl-CoA + Acetyl-CoA. Octanoyl-CoA + Acetyl-CoA <=> CoA + 3-Oxodecanoyl-CoA (R03778, EC 2.3.1.16). Catalysed by acetyl-CoA acyltransferase: KBB96_12875.
Step 17: Octanoyl-CoA => trans-Oct-2-enoyl-CoA. Reaction R03777. No gene is listed for this step.
Step 18: trans-Oct-2-enoyl-CoA <=> (S)-3-Hydroxyoctanoyl-CoA. (S)-3-Hydroxyoctanoyl-CoA <=> trans-Oct-2-enoyl-CoA + H2O (R04746, EC 4.2.1.17). Catalysed by 3-hydroxyacyl-CoA dehydrogenase / enoyl-CoA hydratase / 3-hydroxybutyryl-CoA epimerase: KBB96_12880.
Step 19: (S)-3-Hydroxyoctanoyl-CoA <=> 3-Oxooctanoyl-CoA. (S)-3-Hydroxyoctanoyl-CoA + NAD+ <=> 3-Oxooctanoyl-CoA + NADH + H+ (R04745, EC 1.1.1.35). Catalysed by 3-hydroxyacyl-CoA dehydrogenase / enoyl-CoA hydratase / 3-hydroxybutyryl-CoA epimerase: KBB96_12880.
Step 20: 3-Oxooctanoyl-CoA <=> Hexanoyl-CoA + Acetyl-CoA. Hexanoyl-CoA + Acetyl-CoA <=> CoA + 3-Oxooctanoyl-CoA (R04747, EC 2.3.1.16). Catalysed by acetyl-CoA acyltransferase: KBB96_12875.
Step 21: Hexanoyl-CoA => trans-Hex-2-enoyl-CoA. Reaction R04751. No gene is listed for this step.
Step 22: trans-Hex-2-enoyl-CoA <=> (S)-Hydroxyhexanoyl-CoA. (S)-Hydroxyhexanoyl-CoA <=> trans-Hex-2-enoyl-CoA + H2O (R04749, EC 4.2.1.17). Catalysed by 3-hydroxyacyl-CoA dehydrogenase / enoyl-CoA hydratase / 3-hydroxybutyryl-CoA epimerase: KBB96_12880.
Step 23: (S)-Hydroxyhexanoyl-CoA <=> 3-Oxohexanoyl-CoA. (S)-Hydroxyhexanoyl-CoA + NAD+ <=> 3-Oxohexanoyl-CoA + NADH + H+ (R04748, EC 1.1.1.35). Catalysed by 3-hydroxyacyl-CoA dehydrogenase / enoyl-CoA hydratase / 3-hydroxybutyryl-CoA epimerase: KBB96_12880.
Step 24: 3-Oxohexanoyl-CoA <=> Butanoyl-CoA + Acetyl-CoA. Acetyl-CoA + Butanoyl-CoA <=> CoA + 3-Oxohexanoyl-CoA (R01177, EC 2.3.1.16). Catalysed by acetyl-CoA acyltransferase: KBB96_12875.
Step 25: Butanoyl-CoA <=> Crotonoyl-CoA. Reaction R01175. No gene is listed for this step.
Step 26: Crotonoyl-CoA <=> (S)-3-Hydroxybutanoyl-CoA. (S)-3-Hydroxybutanoyl-CoA <=> Crotonoyl-CoA + H2O (R03026, EC 4.2.1.17). Catalysed by 3-hydroxyacyl-CoA dehydrogenase / enoyl-CoA hydratase / 3-hydroxybutyryl-CoA epimerase: KBB96_12880.
Step 27: (S)-3-Hydroxybutanoyl-CoA <=> Acetoacetyl-CoA. (S)-3-Hydroxybutanoyl-CoA + NAD+ <=> Acetoacetyl-CoA + NADH + H+ (R01975, EC 1.1.1.35). Catalysed by 3-hydroxyacyl-CoA dehydrogenase / enoyl-CoA hydratase / 3-hydroxybutyryl-CoA epimerase: KBB96_12880.
Step 28: Acetoacetyl-CoA <=> Acetyl-CoA. 2 Acetyl-CoA <=> CoA + Acetoacetyl-CoA (R00238, EC 2.3.1.16). Catalysed by acetyl-CoA acyltransferase: KBB96_12875.

## Further reactions
* Hexadecanoyl-[acp] => 3-Oxostearoyl-[acp]. Hexadecanoyl-[acp] + Malonyl-[acyl-carrier protein] <=> 3-Oxostearoyl-[acp] + Acyl-carrier protein + CO2 (R07762, EC 2.3.1.179). Catalysed by 3-oxoacyl-[acyl-carrier-protein] synthase II: fabF.
* 3-Oxostearoyl-[acp] => (3R)-3-Hydroxyoctadecanoyl-[acyl-carrier protein]. 3-Oxostearoyl-[acp] + NADPH + H+ <=> (3R)-3-Hydroxyoctadecanoyl-[acyl-carrier protein] + NADP+ (R07763, EC 1.1.1.100). Catalysed by 3-oxoacyl-[acyl-carrier protein] reductase: KBB96_08645, KBB96_08715, fabG, KBB96_16595.
* Links Stearoyl-CoA and Oleoyl-CoA. Stearoyl-CoA + 2 Ferrocytochrome b5 + Oxygen + 2 H+ <=> Oleoyl-CoA + 2 Ferricytochrome b5 + 2 H2O (R02222, EC 1.14.19.1). Catalysed by stearoyl-CoA desaturase (Delta-9 desaturase): KBB96_16155.

## Modules complete in this genome
* Fatty acid biosynthesis, initiation (M00082)
* Fatty acid biosynthesis, elongation (M00083)
